KBase model GCF_000734015.1: Terpenoid backbone biosynthesis
Organism: Thermodesulfobacterium commune DSM 2178
10 reactions and 6 genes.
The model file names no subsystems; reactions are grouped by the subsystem or pathway that their identifiers have in BiGG, VMH, KEGG or MetaCyc, so a group may be only a fragment of its pathway.

1. 1-Deoxy-D-xylulose-5-phosphate isomeroreductase (rxn03958_c0), EC 1.1.1.267
   NADP + 2-C-methyl-D-erythritol4-phosphate ⇌ NADPH + H+ + 1-deoxy-D-xylulose5-phosphate  (cytosol)
   Genes: HL41_RS04895

2. CTP: 2-C-Methyl-D-erythritol 4-phosphate cytidylyltransferase (rxn03907_c0), EC 2.7.7.60
   CTP + 2-C-methyl-D-erythritol4-phosphate ⇌ PPi + 4--cytidine5-diphospho-2-C-methyl-D-erythritol  (cytosol)
   Genes: HL41_RS00300

3. ATP:4-(Cytidine 5'-diphospho)-2-C-methyl-D-erythritol 2-phosphotransferase (rxn03908_c0), EC 2.7.1.148
   ATP + 4--cytidine5-diphospho-2-C-methyl-D-erythritol ⇌ ADP + H+ + 2-phospho-4--cytidine5-diphospho-2-C-methyl-D-erythritol  (cytosol)
   Genes: HL41_RS00700

4. 2-Phospho-4-(cytidine 5'-diphospho)-2-C-methyl-D-erythritol CMP-lyase (cyclizing) (rxn03910_c0), EC 4.6.1.12
   2-phospho-4--cytidine5-diphospho-2-C-methyl-D-erythritol ⇌ CMP + 2-C-methyl-D-erythritol2-4-cyclodiphosphate  (cytosol)
   Genes: HL41_RS07765

5. 1-hydroxy-2-methyl-2-(E)-butenyl 4-diphosphate reductase (dmpp) (rxn08352_c0), EC 1.17.1.2
   NADH + H+ + 1-Hydroxy-2-methyl-2-butenyl 4-diphosphate → H2O + NAD + DMAPP  (cytosol)

6. Dimethylallyl-diphosphate:isopentenyl-diphosphate (rxn01213_c0), EC 2.5.1.1
   Isopentenyldiphosphate + DMAPP → PPi + H+ + Geranyldiphosphate  (cytosol)
   Genes: HL41_RS01240

7. Geranyl-diphosphate:isopentenyl-diphosphate geranyltrans-transferase (rxn01466_c0), EC 2.5.1.10
   Isopentenyldiphosphate + Geranyldiphosphate → PPi + H+ + Farnesyldiphosphate  (cytosol)
   Genes: HL41_RS01240

8. Undecaprenyl diphosphate synthase (rxn09345_c0), EC 2.5.1.31
   8 Isopentenyldiphosphate + Farnesyldiphosphate ⇌ 8 PPi + 8 H+ + Bactoprenyl diphosphate  (cytosol)
   Genes: HL41_RS01320

9. (2E,6E)-farnesyl-diphosphate:isopentenyl-diphosphate farnesyltranstransferase (adding 3 isopentenyl units) (rxn13477_c0), EC 2.5.1.83
   3 Isopentenyldiphosphate + Farnesyldiphosphate → 3 PPi + 3 H+ + all-trans-Hexaprenyl diphosphate  (cytosol)

10. isopentenyl-diphosphate:NAD+ oxidoreductase (rxn08756_c0), EC 1.17.1.2
   NADH + H+ + 1-Hydroxy-2-methyl-2-butenyl 4-diphosphate → H2O + NAD + Isopentenyldiphosphate  (cytosol)